KBase model GCF_000023445.1: Citrate cycle (TCA cycle)
Organism: Maridesulfovibrio salexigens DSM 2638
7 reactions and 6 genes.
The model file names no subsystems; reactions are grouped by the subsystem or pathway that their identifiers have in BiGG, VMH, KEGG or MetaCyc, so a group may be only a fragment of its pathway.

1. Succinate:CoA ligase (ADP-forming) (rxn00285_c0), EC 6.2.1.5
   ATP + CoA + Succinate <-> ADP + Phosphate + Succinyl-CoA  (cytosol)
   Genes: DESAL_RS10260

2. (S)-malate hydro-lyase (fumarate-forming) (rxn00799_c0), EC 4.2.1.2
   L-Malate <-> H2O + Fumarate  (cytosol)
   Genes: DESAL_RS03635 and DESAL_RS03640

3. Isocitrate:NADP+ oxidoreductase (decarboxylating) (rxn01387_c0), EC 1.1.1.42
   NADP + Isocitrate <-> NADPH + H+ + Oxalosuccinate  (cytosol)
   Genes: DESAL_RS05490

4. oxalosuccinate carboxy-lyase (2-oxoglutarate-forming) (rxn00199_c0), EC 1.1.1.42, 4.1.1.-
   H+ + Oxalosuccinate -> CO2 + 2-Oxoglutarate  (cytosol)
   Genes: DESAL_RS05490

5. isocitrate hydro-lyase (cis-aconitate-forming) (rxn01388_c0), EC 4.2.1.3
   Isocitrate <-> H2O + cis-Aconitate  (cytosol)
   Genes: DESAL_RS01155

6. citrate hydro-lyase (cis-aconitate-forming) (rxn00974_c0), EC 4.2.1.3, 4.2.1.4
   Citrate <-> H2O + cis-Aconitate  (cytosol)
   Genes: DESAL_RS01155

7. acetyl-CoA:oxaloacetate C-acetyltransferase (thioester-hydrolysing) (rxn00256_c0), EC 2.3.3.1, 2.3.3.16, 2.3.3.3
   H2O + Acetyl-CoA + Oxaloacetate -> CoA + H+ + Citrate  (cytosol)
   Genes: DESAL_RS04145

Genes: DESAL_RS05490, DESAL_RS10260, DESAL_RS03635, DESAL_RS03640, DESAL_RS01155, DESAL_RS04145